# Biosynthesis of cofactors - Candidatus Nitrosacidococcus tergens
KEGG pathway ntg01240
Organism: Candidatus Nitrosacidococcus tergens (Prokaryotes > Bacteria > other Gammaproteobacteria > Nitrosacidococcus)
Derived from the reference map by orthology, which does not show that the pathway is active here.
Only part of this genome's gene assignments is listed here.
Class: Pathway map

Pimeloyl-ACP biosynthesis, BioC-BioH pathway, malonyl-ACP => pimeloyl-ACP (module M00572, complete in this genome):
1. Malonyl-[acyl-carrier protein] => Malonyl-[acp] methyl ester. S-Adenosyl-L-methionine + Malonyl-[acyl-carrier protein] <=> S-Adenosyl-L-homocysteine + Malonyl-[acp] methyl ester (R09543, EC 2.1.1.197). Catalysed by malonyl-CoA O-methyltransferase: bioC (NSCAC_1446).
2. Malonyl-[acp] methyl ester => 3-Ketoglutaryl-[acp] methyl ester. Malonyl-[acp] methyl ester + Malonyl-[acyl-carrier protein] <=> 3-Ketoglutaryl-[acp] methyl ester + CO2 + Acyl-carrier protein (R10115, EC 2.3.1.179, 2.3.1.41). Catalysed by 3-oxoacyl-[acyl-carrier-protein] synthase I: fabB (NSCAC_0973); 3-oxoacyl-[acyl-carrier-protein] synthase II: fabF (NSCAC_0913).
3. 3-Ketoglutaryl-[acp] methyl ester => 3-Hydroxyglutaryl-[acp] methyl ester. 3-Ketoglutaryl-[acp] methyl ester + NADPH + H+ <=> 3-Hydroxyglutaryl-[acp] methyl ester + NADP+ (R10116, EC 1.1.1.100). Catalysed by 3-oxoacyl-[acyl-carrier protein] reductase: fabG (NSCAC_0915).
4. 3-Hydroxyglutaryl-[acp] methyl ester => Enoylglutaryl-[acp] methyl ester. 3-Hydroxyglutaryl-[acp] methyl ester <=> Enoylglutaryl-[acp] methyl ester + H2O (R10117, EC 4.2.1.59). Catalysed by 3-hydroxyacyl-[acyl-carrier-protein] dehydratase: fabZ (NSCAC_0409).
5. Enoylglutaryl-[acp] methyl ester => Glutaryl-[acp] methyl ester. Enoylglutaryl-[acp] methyl ester + NADPH + H+ <=> Glutaryl-[acp] methyl ester + NADP+ (R10118, EC 1.3.1.10). Catalysed by enoyl-[acyl-carrier protein] reductase I: fabI (NSCAC_1231).
6. Glutaryl-[acp] methyl ester => 3-Ketopimeloyl-[acp] methyl ester. Glutaryl-[acp] methyl ester + Malonyl-[acyl-carrier protein] <=> 3-Ketopimeloyl-[acp] methyl ester + CO2 + Acyl-carrier protein (R10119, EC 2.3.1.179, 2.3.1.41). Catalysed by 3-oxoacyl-[acyl-carrier-protein] synthase I: fabB; 3-oxoacyl-[acyl-carrier-protein] synthase II: fabF.
7. 3-Ketopimeloyl-[acp] methyl ester => 3-Hydroxypimeloyl-[acp] methyl ester. 3-Ketopimeloyl-[acp] methyl ester + NADPH + H+ <=> 3-Hydroxypimeloyl-[acp] methyl ester + NADP+ (R10120, EC 1.1.1.100). Catalysed by 3-oxoacyl-[acyl-carrier protein] reductase: fabG.
8. 3-Hydroxypimeloyl-[acp] methyl ester => Enoylpimeloyl-[acp] methyl ester. 3-Hydroxypimeloyl-[acp] methyl ester <=> Enoylpimeloyl-[acp] methyl ester + H2O (R10121, EC 4.2.1.59). Catalysed by 3-hydroxyacyl-[acyl-carrier-protein] dehydratase: fabZ.
9. Enoylpimeloyl-[acp] methyl ester => Pimeloyl-[acyl-carrier protein] methyl ester. Enoylpimeloyl-[acp] methyl ester + NADPH + H+ <=> Pimeloyl-[acyl-carrier protein] methyl ester + NADP+ (R10122, EC 1.3.1.10). Catalysed by enoyl-[acyl-carrier protein] reductase I: fabI.
10. Pimeloyl-[acyl-carrier protein] methyl ester => Pimeloyl-[acyl-carrier protein]. Pimeloyl-[acyl-carrier protein] methyl ester + H2O <=> Pimeloyl-[acyl-carrier protein] + Methanol (R09725, EC 3.1.1.85). Catalysed by pimeloyl-[acyl-carrier protein] methyl ester esterase: bioH (NSCAC_1447).

Riboflavin biosynthesis, plants and bacteria, GTP => riboflavin/FMN/FAD (module M00125, complete in this genome):
1. GTP => 2,5-Diamino-6-(5-phospho-D-ribosylamino)pyrimidin-4(3H)-one. GTP + 4 H2O <=> Formate + 2,5-Diamino-6-(5-phospho-D-ribosylamino)pyrimidin-4(3H)-one + 2 Orthophosphate (R00425, EC 3.5.4.25). Catalysed by 3,4-dihydroxy 2-butanone 4-phosphate synthase / GTP cyclohydrolase II: ribB (NSCAC_0426).
2. 2,5-Diamino-6-(5-phospho-D-ribosylamino)pyrimidin-4(3H)-one => 5-Amino-6-(5'-phosphoribosylamino)uracil. 2,5-Diamino-6-(5-phospho-D-ribosylamino)pyrimidin-4(3H)-one + H2O <=> 5-Amino-6-(5'-phosphoribosylamino)uracil + Ammonia (R03459, EC 3.5.4.26). Catalysed by diaminohydroxyphosphoribosylaminopyrimidine deaminase / 5-amino-6-(5-phosphoribosylamino)uracil reductase: ribD (NSCAC_0424).
3. 5-Amino-6-(5'-phosphoribosylamino)uracil => 5-Amino-6-(5'-phospho-D-ribitylamino)uracil. 5-Amino-6-(5'-phospho-D-ribitylamino)uracil + NADP+ <=> 5-Amino-6-(5'-phosphoribosylamino)uracil + NADPH + H+ (R03458, EC 1.1.1.193). Catalysed by diaminohydroxyphosphoribosylaminopyrimidine deaminase / 5-amino-6-(5-phosphoribosylamino)uracil reductase: ribD.
4. 5-Amino-6-(5'-phospho-D-ribitylamino)uracil => 5-Amino-6-(1-D-ribitylamino)uracil. Reaction R07280.
5. New starting compound: D-Ribulose 5-phosphate => L-3,4-Dihydroxybutan-2-one 4-phosphate. D-Ribulose 5-phosphate <=> L-3,4-Dihydroxybutan-2-one 4-phosphate + Formate (R07281, EC 4.1.99.12). Catalysed by 3,4-dihydroxy 2-butanone 4-phosphate synthase / GTP cyclohydrolase II: ribB.
6. 5-Amino-6-(1-D-ribitylamino)uracil + L-3,4-Dihydroxybutan-2-one 4-phosphate => 6,7-Dimethyl-8-(D-ribityl)lumazine. 5-Amino-6-(1-D-ribitylamino)uracil + L-3,4-Dihydroxybutan-2-one 4-phosphate <=> 6,7-Dimethyl-8-(D-ribityl)lumazine + 2 H2O + Orthophosphate (R04457, EC 2.5.1.78). Catalysed by 6,7-dimethyl-8-ribityllumazine synthase: ribE (NSCAC_0396).
7. 6,7-Dimethyl-8-(D-ribityl)lumazine => Riboflavin. 2 6,7-Dimethyl-8-(D-ribityl)lumazine <=> Riboflavin + 5-Amino-6-(1-D-ribitylamino)uracil (R00066, EC 2.5.1.9). Catalysed by riboflavin synthase: ribE (NSCAC_0425).
8. Riboflavin => FMN. ATP + Riboflavin <=> ADP + FMN (R00549, EC 2.7.1.26). Catalysed by riboflavin kinase / FMN adenylyltransferase: ribF (NSCAC_0418).
9. FMN => FAD. ATP + FMN <=> Diphosphate + FAD (R00161, EC 2.7.7.2). Catalysed by riboflavin kinase / FMN adenylyltransferase: ribF.

Ubiquinone biosynthesis, prokaryotes, chorismate (+ polyprenyl-PP) => ubiquinol (module M00117, complete in this genome):
1. Chorismate <=> 4-Hydroxybenzoate. 4-Hydroxybenzoate + Pyruvate <=> Chorismate (R01302, EC 4.1.3.40). Catalysed by chorismate lyase / 3-hydroxybenzoate synthase: NSCAC_0569.
2. 4-Hydroxybenzoate + all-trans-Polyprenyl diphosphate => 4-Hydroxy-3-polyprenylbenzoate. all-trans-Polyprenyl diphosphate + 4-Hydroxybenzoate <=> 4-Hydroxy-3-polyprenylbenzoate + Diphosphate (R05000, EC 2.5.1.39). Catalysed by 4-hydroxybenzoate polyprenyltransferase: ubiA (NSCAC_1452).
3. 4-Hydroxy-3-polyprenylbenzoate => 2-Polyprenylphenol. 2-Polyprenylphenol + CO2 <=> 4-Hydroxy-3-polyprenylbenzoate (R04985, EC 4.1.1.98). Catalysed by 4-hydroxy-3-polyprenylbenzoate decarboxylase: ubiD (NSCAC_1537); flavin prenyltransferase: NSCAC_0331.
4. 2-Polyprenylphenol => 2-Polyprenyl-6-hydroxyphenol. 2-Polyprenylphenol + NADPH + H+ + Oxygen <=> 2-Polyprenyl-6-hydroxyphenol + NADP+ + H2O (R08768, EC 1.14.13.240). Catalysed by 2-polyprenylphenol 6-hydroxylase: visC (NSCAC_0219).
5. 2-Polyprenyl-6-hydroxyphenol => 2-Polyprenyl-6-methoxyphenol. 2-Polyprenyl-6-hydroxyphenol + S-Adenosyl-L-methionine <=> 2-Polyprenyl-6-methoxyphenol + S-Adenosyl-L-homocysteine (R08769, EC 2.1.1.222). Catalysed by 2-polyprenyl-6-hydroxyphenyl methylase / 3-demethylubiquinone-9 3-methyltransferase: ubiG (NSCAC_0379).
6. 2-Polyprenyl-6-methoxyphenol => 2-Methoxy-6-all-trans-polyprenyl-1,4-benzoquinol. Reaction R12658.
7. 2-Methoxy-6-all-trans-polyprenyl-1,4-benzoquinol => 5-Methoxy-2-methyl-3-(all-trans-polyprenyl)benzene-1,4-diol. S-Adenosyl-L-methionine + 2-Methoxy-6-all-trans-polyprenyl-1,4-benzoquinol <=> S-Adenosyl-L-homocysteine + 5-Methoxy-2-methyl-3-(all-trans-polyprenyl)benzene-1,4-diol (R09737, EC 2.1.1.201). Catalysed by demethylmenaquinone methyltransferase / 2-methoxy-6-polyprenyl-1,4-benzoquinol methylase: ubiE (NSCAC_0334).
8. 5-Methoxy-2-methyl-3-(all-trans-polyprenyl)benzene-1,4-diol => 3-Demethylubiquinol. 5-Methoxy-2-methyl-3-(all-trans-polyprenyl)benzene-1,4-diol + Reduced acceptor + Oxygen <=> 3-Demethylubiquinol + Acceptor + H2O (R12067, EC 1.14.99.60). Catalysed by 3-demethoxyubiquinol 3-hydroxylase: coq (NSCAC_1218).
9. 3-Demethylubiquinol => Ubiquinol. S-Adenosyl-L-methionine + 3-Demethylubiquinol <=> S-Adenosyl-L-homocysteine + Ubiquinol (R12657, EC 2.1.1.64). Catalysed by 2-polyprenyl-6-hydroxyphenyl methylase / 3-demethylubiquinone-9 3-methyltransferase: ubiG.

Heme biosynthesis, plants and bacteria, glutamate => heme (module M00121, complete in this genome):
1. L-Glutamate => L-Glutamyl-tRNA(Glu). tRNA(Glu) + L-Glutamate + ATP <=> L-Glutamyl-tRNA(Glu) + Diphosphate + AMP (R05578, EC 6.1.1.17, 6.1.1.24). Catalysed by glutamyl-tRNA synthetase: gltX (NSCAC_0085); nondiscriminating glutamyl-tRNA synthetase: gltX (NSCAC_0538).
2. L-Glutamyl-tRNA(Glu) => (S)-4-Amino-5-oxopentanoate. L-Glutamyl-tRNA(Glu) + NADPH + H+ <=> (S)-4-Amino-5-oxopentanoate + tRNA(Glu) + NADP+ (R04109, EC 1.2.1.70). Catalysed by glutamyl-tRNA reductase: hemA (NSCAC_1747).
3. (S)-4-Amino-5-oxopentanoate => 5-Aminolevulinate. 5-Aminolevulinate <=> (S)-4-Amino-5-oxopentanoate (R02272, EC 5.4.3.8). Catalysed by glutamate-1-semialdehyde 2,1-aminomutase: hemL (NSCAC_1655).
4. 5-Aminolevulinate => Porphobilinogen. 2 5-Aminolevulinate <=> Porphobilinogen + 2 H2O (R00036, EC 4.2.1.24). Catalysed by porphobilinogen synthase: hemB (NSCAC_0225).
5. Porphobilinogen => Hydroxymethylbilane. 4 Porphobilinogen + H2O <=> Hydroxymethylbilane + 4 Ammonia (R00084, EC 2.5.1.61). Catalysed by hydroxymethylbilane synthase: hemC (NSCAC_1755).
6. Hydroxymethylbilane => Uroporphyrinogen III. Reaction R03165.
7. Uroporphyrinogen III => Coproporphyrinogen III. Uroporphyrinogen III <=> Coproporphyrinogen III + 4 CO2 (R03197, EC 4.1.1.37). Catalysed by uroporphyrinogen decarboxylase: hemE (NSCAC_1593).
8. Coproporphyrinogen III => Protoporphyrinogen IX. Coproporphyrinogen III + Oxygen <=> Protoporphyrinogen IX + 2 CO2 + 2 H2O (R03220, EC 1.3.3.3). Catalysed by coproporphyrinogen III oxidase: hemF (NSCAC_0199).
9. Protoporphyrinogen IX => Protoporphyrin. Reaction R03222 or R09489 or R12605.
10. Protoporphyrin => Heme. Protoporphyrin + Fe2+ <=> Heme + 2 H+ (R00310, EC 4.98.1.1). Catalysed by protoporphyrin/coproporphyrin ferrochelatase: hemH (NSCAC_1158).

Pyrimidine ribonucleotide biosynthesis, UMP => UDP/UTP,CDP/CTP (module M00052, complete in this genome):
1. UMP <=> UDP. ATP + UMP <=> ADP + UDP (R00158, EC 2.7.4.22). Catalysed by uridylate kinase: pyrH (NSCAC_0401).
2. UDP <=> UTP. ATP + UDP <=> ADP + UTP (R00156, EC 2.7.4.6). Catalysed by nucleoside-diphosphate kinase: ndk (NSCAC_1123).
3. UTP => CTP. ATP + UTP + Ammonia <=> ADP + Orthophosphate + CTP (R00571, EC 6.3.4.2). Catalysed by CTP synthase: pyrG (NSCAC_0794). Alternatively: ATP + UTP + L-Glutamine + H2O <=> ADP + Orthophosphate + CTP + L-Glutamate (R00573, EC 6.3.4.2). Catalysed by CTP synthase: pyrG.
4. CTP <=> CDP. ATP + CDP <=> ADP + CTP (R00570, EC 2.7.4.6). Catalysed by nucleoside-diphosphate kinase: ndk.

NAD biosynthesis, aspartate => quinolinate => NAD (module M00115, complete in this genome):
1. L-Aspartate => Iminoaspartate. L-Aspartate + Oxygen <=> Iminoaspartate + Hydrogen peroxide (R00481, EC 1.4.3.16). Catalysed by L-aspartate oxidase: nadB (NSCAC_1254).
2. Iminoaspartate => Quinolinate. Quinolinate + 2 H2O + Orthophosphate <=> Iminoaspartate + Glycerone phosphate (R04292, EC 2.5.1.72). Catalysed by quinolinate synthase: nadA (NSCAC_0094).
3. Quinolinate => Nicotinate D-ribonucleotide. Nicotinate D-ribonucleotide + Diphosphate + CO2 <=> Quinolinate + 5-Phospho-alpha-D-ribose 1-diphosphate (R03348, EC 2.4.2.19). Catalysed by nicotinate-nucleotide pyrophosphorylase (carboxylating): nadC (NSCAC_0802).
4. Nicotinate D-ribonucleotide => Deamino-NAD+. ATP + Nicotinate D-ribonucleotide <=> Diphosphate + Deamino-NAD+ (R03005, EC 2.7.7.18). Catalysed by nicotinate-nucleotide adenylyltransferase: nadD (NSCAC_1514).
5. Deamino-NAD+ => NAD+. ATP + Deamino-NAD+ + L-Glutamine + H2O <=> AMP + Diphosphate + NAD+ + L-Glutamate (R00257, EC 6.3.5.1). Catalysed by NAD+ synthase (glutamine-hydrolysing): nadE (NSCAC_1443).

Coenzyme A biosynthesis, pantothenate => CoA (module M00120, complete in this genome):
1. Pantothenate => D-4'-Phosphopantothenate. ATP + Pantothenate <=> ADP + D-4'-Phosphopantothenate (R03018, EC 2.7.1.33). Catalysed by type III pantothenate kinase: coaX (NSCAC_0783).
2. D-4'-Phosphopantothenate => (R)-4'-Phosphopantothenoyl-L-cysteine. CTP + D-4'-Phosphopantothenate + L-Cysteine <=> CMP + Diphosphate + (R)-4'-Phosphopantothenoyl-L-cysteine (R04231, EC 6.3.2.5). Catalysed by phosphopantothenoylcysteine decarboxylase / phosphopantothenate---cysteine ligase: dfp (NSCAC_1700).
3. (R)-4'-Phosphopantothenoyl-L-cysteine => Pantetheine 4'-phosphate. (R)-4'-Phosphopantothenoyl-L-cysteine <=> Pantetheine 4'-phosphate + CO2 (R03269, EC 4.1.1.36). Catalysed by phosphopantothenoylcysteine decarboxylase / phosphopantothenate---cysteine ligase: dfp.
4. Pantetheine 4'-phosphate => Dephospho-CoA. ATP + Pantetheine 4'-phosphate <=> Diphosphate + Dephospho-CoA (R03035, EC 2.7.7.3). Catalysed by pantetheine-phosphate adenylyltransferase: coaD (NSCAC_1320).
5. Dephospho-CoA => CoA. ATP + Dephospho-CoA <=> ADP + CoA (R00130, EC 2.7.1.24). Catalysed by dephospho-CoA kinase: coaE (NSCAC_0099).

Biotin biosynthesis, pimeloyl-ACP/CoA => biotin (module M00123, complete in this genome):
1. Pimeloyl-[acyl-carrier protein] => 8-Amino-7-oxononanoate. Pimeloyl-[acyl-carrier protein] + L-Alanine <=> 8-Amino-7-oxononanoate + Acyl-carrier protein + CO2 (R10124, EC 2.3.1.47). Catalysed by 8-amino-7-oxononanoate synthase: bioF (NSCAC_1448).
2. New starting compound: Pimeloyl-CoA => 8-Amino-7-oxononanoate. Pimeloyl-CoA + L-Alanine <=> 8-Amino-7-oxononanoate + CoA + CO2 (R03210, EC 2.3.1.47). Catalysed by 8-amino-7-oxononanoate synthase: bioF.
3. 8-Amino-7-oxononanoate => 7,8-Diaminononanoate. S-Adenosyl-L-methionine + 8-Amino-7-oxononanoate <=> S-Adenosyl-4-methylthio-2-oxobutanoate + 7,8-Diaminononanoate (R03231, EC 2.6.1.62). Catalysed by adenosylmethionine---8-amino-7-oxononanoate aminotransferase: bioA (NSCAC_1369).
4. 7,8-Diaminononanoate => Dethiobiotin. ATP + 7,8-Diaminononanoate + CO2 <=> ADP + Orthophosphate + Dethiobiotin (R03182, EC 6.3.3.3). Catalysed by dethiobiotin synthetase: bioD (NSCAC_1445).
5. Dethiobiotin => Biotin. Dethiobiotin + Sulfur donor + 2 S-Adenosyl-L-methionine + 2 e- + 2 H+ <=> Biotin + 2 L-Methionine + 2 5'-Deoxyadenosine (R01078, EC 2.8.1.6). Catalysed by biotin synthase: bioB (NSCAC_1449).

Adenine ribonucleotide biosynthesis, IMP => ADP,ATP (module M00049, complete in this genome):
1. IMP => N6-(1,2-Dicarboxyethyl)-AMP. GTP + IMP + L-Aspartate <=> GDP + Orthophosphate + N6-(1,2-Dicarboxyethyl)-AMP (R01135, EC 6.3.4.4). Catalysed by adenylosuccinate synthase: purA (NSCAC_1629).
2. N6-(1,2-Dicarboxyethyl)-AMP => AMP. N6-(1,2-Dicarboxyethyl)-AMP <=> Fumarate + AMP (R01083, EC 4.3.2.2). Catalysed by adenylosuccinate lyase: purB (NSCAC_0584).
3. AMP => ADP. ATP + AMP <=> 2 ADP (R00127, EC 2.7.4.3). Catalysed by adenylate kinase: adk (NSCAC_1403).
4. ADP => ATP. ATP + NDP <=> ADP + Nucleoside triphosphate (R00331, EC 2.7.4.6). Catalysed by nucleoside-diphosphate kinase: ndk.

Lipoic acid biosynthesis, plants and bacteria, octanoyl-ACP => dihydrolipoyl-E2/H (module M00881, complete in this genome):
1. Octanoyl-[acp] => [Lipoyl-carrier protein E2]-N6-octanoyl-L-lysine. Octanoyl-[acp] + Lipoyl-carrier protein E2 <=> [Lipoyl-carrier protein E2]-N6-octanoyl-L-lysine + Acyl-carrier protein (R12427, EC 2.3.1.181). Catalysed by lipoyl(octanoyl) transferase: lipB (NSCAC_1484).
2. [Lipoyl-carrier protein E2]-N6-octanoyl-L-lysine => Enzyme N6-(dihydrolipoyl)lysine. [Lipoyl-carrier protein E2]-N6-octanoyl-L-lysine + [Fe-S] cluster scaffold protein carrying a [4Fe-4S]2+ cluster + 2 S-Adenosyl-L-methionine + 2 Reduced [2Fe-2S] ferredoxin + 8 H+ <=> Enzyme N6-(dihydrolipoyl)lysine + [Fe-S] cluster scaffold protein + 2 Hydrogen sulfide + 4 Fe2+ + 2 L-Methionine + 2 5'-Deoxyadenosine + 2 Oxidized [2Fe-2S] ferredoxin (R12423, EC 2.8.1.8). Catalysed by lipoyl synthase: lipA (NSCAC_1483).
3. From the substrate of step 1: Octanoyl-[acp] => [Glycine cleavage system H]-N6-octanoyl-L-lysine. Octanoyl-[acp] + Glycine cleavage system H <=> [Glycine cleavage system H]-N6-octanoyl-L-lysine + Acyl-carrier protein (R12428, EC 2.3.1.181). Catalysed by lipoyl(octanoyl) transferase: lipB.
4. [Glycine cleavage system H]-N6-octanoyl-L-lysine => Dihydrolipoylprotein. [Glycine cleavage system H]-N6-octanoyl-L-lysine + [Fe-S] cluster scaffold protein carrying a [4Fe-4S]2+ cluster + 2 S-Adenosyl-L-methionine + 2 Reduced [2Fe-2S] ferredoxin + 8 H+ <=> Dihydrolipoylprotein + [Fe-S] cluster scaffold protein + 2 Hydrogen sulfide + 4 Fe2+ + 2 L-Methionine + 2 5'-Deoxyadenosine + 2 Oxidized [2Fe-2S] ferredoxin (R12424, EC 2.8.1.8). Catalysed by lipoyl synthase: lipA.

Siroheme biosynthesis, glutamyl-tRNA => siroheme (module M00846, partly present):
1. L-Glutamyl-tRNA(Glu) => (S)-4-Amino-5-oxopentanoate. Reaction R04109 (hemA), as in step 2 of module M00121.
2. (S)-4-Amino-5-oxopentanoate => 5-Aminolevulinate. Reaction R02272 (hemL), as in step 3 of module M00121.
3. 5-Aminolevulinate => Porphobilinogen. Reaction R00036 (hemB), as in step 4 of module M00121.
4. Porphobilinogen => Hydroxymethylbilane. Reaction R00084 (hemC), as in step 5 of module M00121.
5. Hydroxymethylbilane => Uroporphyrinogen III. Reaction R03165.
6. Uroporphyrinogen III => Precorrin 2. 2 S-Adenosyl-L-methionine + Uroporphyrinogen III <=> 2 S-Adenosyl-L-homocysteine + Precorrin 2 (R03194, EC 2.1.1.107). Catalysed by uroporphyrin-III C-methyltransferase / precorrin-2 dehydrogenase / sirohydrochlorin ferrochelatase: cysG (NSCAC_0801).
7. Precorrin 2 => Sirohydrochlorin. Precorrin 2 + NAD+ <=> Sirohydrochlorin + NADH + H+ (R03947, EC 1.3.1.76). Catalysed by uroporphyrin-III C-methyltransferase / precorrin-2 dehydrogenase / sirohydrochlorin ferrochelatase: cysG.
8. Sirohydrochlorin => Siroheme. Siroheme + 2 H+ <=> Fe2+ + Sirohydrochlorin (R02864, EC 4.99.1.4). Catalysed by uroporphyrin-III C-methyltransferase / precorrin-2 dehydrogenase / sirohydrochlorin ferrochelatase: cysG.

Tetrahydrofolate biosynthesis, mediated by ribA and trpF, GTP => THF (module M00840, partly present):
1. GTP => 2,5-Diamino-6-(5-phospho-D-ribosylamino)pyrimidin-4(3H)-one. Reaction R00425 (ribB), as in step 1 of module M00125.
2. 2,5-Diamino-6-(5-phospho-D-ribosylamino)pyrimidin-4(3H)-one => Dihydroneopterin phosphate. Reaction R11072.
3. Dihydroneopterin phosphate => 7,8-Dihydroneopterin. Reaction R04621.
4. 7,8-Dihydroneopterin => 6-(Hydroxymethyl)-7,8-dihydropterin. 7,8-Dihydroneopterin <=> Glycolaldehyde + 6-(Hydroxymethyl)-7,8-dihydropterin (R03504, EC 4.1.2.25). Catalysed by 7,8-dihydroneopterin aldolase/epimerase/oxygenase: folB (NSCAC_0021).
5. 6-(Hydroxymethyl)-7,8-dihydropterin => 6-Hydroxymethyl-7,8-dihydropterin diphosphate. ATP + 6-(Hydroxymethyl)-7,8-dihydropterin <=> AMP + 6-Hydroxymethyl-7,8-dihydropterin diphosphate (R03503, EC 2.7.6.3). Catalysed by 2-amino-4-hydroxy-6-hydroxymethyldihydropteridine diphosphokinase: NSCAC_0020, folK (NSCAC_1133).
6. From the product of step 4: 6-(Hydroxymethyl)-7,8-dihydropterin => Dihydropteroate. 6-(Hydroxymethyl)-7,8-dihydropterin + 4-Aminobenzoate <=> Dihydropteroate + H2O (R03066, EC 2.5.1.15). Catalysed by dihydropteroate synthase: folP (NSCAC_0231).
7. From the product of step 5: 6-Hydroxymethyl-7,8-dihydropterin diphosphate => Dihydropteroate. 6-Hydroxymethyl-7,8-dihydropterin diphosphate + 4-Aminobenzoate <=> Diphosphate + Dihydropteroate (R03067, EC 2.5.1.15). Catalysed by dihydropteroate synthase: folP.
8. Dihydropteroate => Dihydrofolate. ATP + Dihydropteroate + L-Glutamate <=> ADP + Orthophosphate + Dihydrofolate (R02237, EC 6.3.2.12, 6.3.2.17). Catalysed by dihydrofolate synthase / folylpolyglutamate synthase: folC (NSCAC_1065).
9. Dihydrofolate <=> Tetrahydrofolate. Tetrahydrofolate + NAD+ <=> Dihydrofolate + NADH + H+ (R00936, EC 1.5.1.3). Catalysed by dihydrofolate reductase: dfrA (NSCAC_0050). Alternatively: Tetrahydrofolate + NADP+ <=> Dihydrofolate + NADPH + H+ (R00939, EC 1.5.1.3). Catalysed by dihydrofolate reductase: dfrA.

De novo pyrimidine biosynthesis, glutamine (+ PRPP) => UMP (module M00051, partly present):
1. L-Glutamine => Carbamoyl phosphate. 2 ATP + L-Glutamine + HCO3- + H2O <=> 2 ADP + Orthophosphate + L-Glutamate + Carbamoyl phosphate (R00575, EC 6.3.5.5). Catalysed by carbamoyl-phosphate synthase large subunit: carB (NSCAC_0227); carbamoyl-phosphate synthase small subunit: carA (NSCAC_0226).
2. Carbamoyl phosphate => N-Carbamoyl-L-aspartate. Carbamoyl phosphate + L-Aspartate <=> Orthophosphate + N-Carbamoyl-L-aspartate (R01397, EC 2.1.3.2). Catalysed by aspartate carbamoyltransferase catalytic subunit: pyrB (NSCAC_0268).
3. N-Carbamoyl-L-aspartate => (S)-Dihydroorotate. (S)-Dihydroorotate + H2O <=> N-Carbamoyl-L-aspartate (R01993, EC 3.5.2.3). Catalysed by dihydroorotase: pyrC (NSCAC_0267), pyrC (NSCAC_1289).
4. (S)-Dihydroorotate => Orotate. (S)-Dihydroorotate + NAD+ <=> Orotate + H+ + NADH (R01869, EC 1.3.1.14). Catalysed by dihydroorotate dehydrogenase electron transfer subunit: NSCAC_0266; dihydroorotate dehydrogenase (NAD+) catalytic subunit: pyrD (NSCAC_0201).
5. Orotate + 5-Phospho-alpha-D-ribose 1-diphosphate => Orotidine 5'-phosphate. Orotidine 5'-phosphate + Diphosphate <=> Orotate + 5-Phospho-alpha-D-ribose 1-diphosphate (R01870, EC 2.4.2.10). Catalysed by orotate phosphoribosyltransferase: pyrE (NSCAC_1696).
6. Orotidine 5'-phosphate => UMP. Orotidine 5'-phosphate <=> UMP + CO2 (R00965, EC 4.1.1.23). Catalysed by orotidine-5'-phosphate decarboxylase: pyrF (NSCAC_0324).

Pantothenate biosynthesis, valine/L-aspartate => pantothenate (module M00119, partly present):
1. L-Valine <=> 3-Methyl-2-oxobutanoic acid. L-Valine + 2-Oxoglutarate <=> 3-Methyl-2-oxobutanoic acid + L-Glutamate (R01214, EC 2.6.1.42). Catalysed by branched-chain amino acid aminotransferase: ilvE (NSCAC_1682).
2. 3-Methyl-2-oxobutanoic acid => 2-Dehydropantoate. 5,10-Methylenetetrahydrofolate + 3-Methyl-2-oxobutanoic acid + H2O <=> Tetrahydrofolate + 2-Dehydropantoate (R01226, EC 2.1.2.11). Catalysed by 3-methyl-2-oxobutanoate hydroxymethyltransferase: panB (NSCAC_1132).
3. 2-Dehydropantoate => (R)-Pantoate. Reaction R02472.
4. New starting compound: L-Aspartate => beta-Alanine. L-Aspartate <=> beta-Alanine + CO2 (R00489, EC 4.1.1.11). Catalysed by aspartate 1-decarboxylase: panD (NSCAC_1130).
5. (R)-Pantoate + beta-Alanine => Pantothenate. ATP + (R)-Pantoate + beta-Alanine <=> AMP + Diphosphate + Pantothenate (R02473, EC 6.3.2.1). Catalysed by pantoate--beta-alanine ligase: panC (NSCAC_1131).

Pyridoxal phosphate biosynthesis, erythrose-4P => pyridoxal-P (module M00124, partly present):
1. D-Erythrose 4-phosphate <=> 4-Phospho-D-erythronate. Reaction R01825.
2. 4-Phospho-D-erythronate <=> 2-Oxo-3-hydroxy-4-phosphobutanoate. Reaction R04210.
3. 2-Oxo-3-hydroxy-4-phosphobutanoate <=> O-Phospho-4-hydroxy-L-threonine. O-Phospho-4-hydroxy-L-threonine + 2-Oxoglutarate <=> 2-Oxo-3-hydroxy-4-phosphobutanoate + L-Glutamate (R05085, EC 2.6.1.52). Catalysed by phosphoserine aminotransferase: serC (NSCAC_0878).
4. O-Phospho-4-hydroxy-L-threonine => 2-Amino-3-oxo-4-phosphonooxybutyrate. O-Phospho-4-hydroxy-L-threonine + NAD+ <=> 2-Amino-3-oxo-4-phosphonooxybutyrate + NADH + H+ (R05681, EC 1.1.1.262). Catalysed by 4-hydroxythreonine-4-phosphate dehydrogenase: pdxA (NSCAC_1052).
5. 2-Amino-3-oxo-4-phosphonooxybutyrate => 3-Amino-2-oxopropyl phosphate. 2-Amino-3-oxo-4-phosphonooxybutyrate <=> 3-Amino-2-oxopropyl phosphate + CO2 (R07406, EC 1.1.1.262). Catalysed by 4-hydroxythreonine-4-phosphate dehydrogenase: pdxA.
6. 3-Amino-2-oxopropyl phosphate => Pyridoxine phosphate. 3-Amino-2-oxopropyl phosphate + 1-Deoxy-D-xylulose 5-phosphate <=> Pyridoxine phosphate + Orthophosphate + 2 H2O (R05838, EC 2.6.99.2). Catalysed by pyridoxine 5-phosphate synthase: pdxJ (NSCAC_0392).
7. Pyridoxine phosphate => Pyridoxal phosphate. Reaction R00278.

C1-unit interconversion, prokaryotes (module M00140, partly present):
1. Tetrahydrofolate => 5,10-Methylenetetrahydrofolate. 5,10-Methylenetetrahydrofolate + Glycine + H2O <=> Tetrahydrofolate + L-Serine (R00945, EC 2.1.2.1). Catalysed by glycine hydroxymethyltransferase: glyA (NSCAC_0423).
2. 5,10-Methylenetetrahydrofolate <=> 5,10-Methenyltetrahydrofolate. 5,10-Methylenetetrahydrofolate + NADP+ <=> 5,10-Methenyltetrahydrofolate + NADPH (R01220, EC 1.5.1.5). Catalysed by methylenetetrahydrofolate dehydrogenase (NADP+) / methenyltetrahydrofolate cyclohydrolase: folD (NSCAC_0540).
3. 5,10-Methenyltetrahydrofolate <=> 10-Formyltetrahydrofolate. 5,10-Methenyltetrahydrofolate + H2O <=> 10-Formyltetrahydrofolate + H+ (R01655, EC 3.5.4.9). Catalysed by methylenetetrahydrofolate dehydrogenase (NADP+) / methenyltetrahydrofolate cyclohydrolase: folD.
4. 10-Formyltetrahydrofolate => Tetrahydrofolate. Reaction R00943.

Thiamine biosynthesis, archaea, AIR (+ NAD+) => TMP/TPP (module M00896, partly present):
1. Glycine + NAD+ => ADP-5-ethyl-4-methylthiazole-2-carboxylate. Reaction R12026.
2. ADP-5-ethyl-4-methylthiazole-2-carboxylate => 2-(2-Carboxy-4-methylthiazol-5-yl)ethyl phosphate. Reaction R10711.
3. New starting compound: Aminoimidazole ribotide => 4-Amino-2-methyl-5-(phosphooxymethyl)pyrimidine. Aminoimidazole ribotide + S-Adenosyl-L-methionine <=> 4-Amino-2-methyl-5-(phosphooxymethyl)pyrimidine + 5'-Deoxyadenosine + L-Methionine + Formate + CO (R03472, EC 4.1.99.17). Catalysed by phosphomethylpyrimidine synthase: thiC (NSCAC_0195).
4. 4-Amino-2-methyl-5-(phosphooxymethyl)pyrimidine => 4-Amino-5-hydroxymethyl-2-methylpyrimidine diphosphate. Reaction R04509.
5. 4-Amino-5-hydroxymethyl-2-methylpyrimidine diphosphate + 2-(2-Carboxy-4-methylthiazol-5-yl)ethyl phosphate => Thiamin monophosphate. 4-Amino-5-hydroxymethyl-2-methylpyrimidine diphosphate + 2-(2-Carboxy-4-methylthiazol-5-yl)ethyl phosphate <=> Thiamin monophosphate + Diphosphate + CO2 (R10712, EC 2.5.1.3). Catalysed by thiamine-phosphate pyrophosphorylase: thiE (NSCAC_1653).
6. Thiamin monophosphate => Thiamin diphosphate. ATP + Thiamin monophosphate <=> ADP + Thiamin diphosphate (R00617, EC 2.7.4.16). Catalysed by thiamine-monophosphate kinase: NSCAC_0397.

Further reactions:
1-Deoxy-D-xylulose 5-phosphate + Iminoglycine + Thiocarboxy-[sulfur-carrier protein] => 2-[(2R,5Z)-2-Carboxy-4-methylthiazol-5(2H)-ylidene]ethyl phosphate. 1-Deoxy-D-xylulose 5-phosphate + Iminoglycine + Thiocarboxy-[sulfur-carrier protein] <=> 2-[(2R,5Z)-2-Carboxy-4-methylthiazol-5(2H)-ylidene]ethyl phosphate + Sulfur-carrier protein + 2 H2O (R10247, EC 2.8.1.10). Catalysed by thiazole synthase: thiG (NSCAC_0771).
Demethylmenaquinol => Menaquinol. Demethylmenaquinol + S-Adenosyl-L-methionine <=> Menaquinol + S-Adenosyl-L-homocysteine (R09736, EC 2.1.1.163). Catalysed by demethylmenaquinone methyltransferase / 2-methoxy-6-polyprenyl-1,4-benzoquinol methylase: ubiE.
Coproporphyrin III => Fe-coproporphyrin III. Fe-coproporphyrin III + 2 H+ <=> Coproporphyrin III + Fe2+ (R11329, EC 4.99.1.9). Catalysed by protoporphyrin/coproporphyrin ferrochelatase: hemH.
D-Glucose 1-phosphate => UDP-glucose. UTP + D-Glucose 1-phosphate <=> Diphosphate + UDP-glucose (R00289, EC 2.7.7.9). Catalysed by UTP--glucose-1-phosphate uridylyltransferase: galU (NSCAC_0386).
UDP-glucose => UDP-glucuronate. UDP-glucose + H2O + 2 NAD+ <=> UDP-glucuronate + 2 NADH + 2 H+ (R00286, EC 1.1.1.22). Catalysed by UDPglucose 6-dehydrogenase: udg (NSCAC_1364).
Tyramine => gamma-Glutamyltyramine. ATP + Tyramine + L-Glutamate <=> ADP + Orthophosphate + gamma-Glutamyltyramine (R10902, EC 6.3.4.24). Catalysed by tyramine---L-glutamate ligase: NSCAC_0079.
8-Amino-7-(carboxyamino)nonanoate => Dethiobiotin. 8-Amino-7-(carboxyamino)nonanoate + ATP <=> Dethiobiotin + ADP + Orthophosphate (R12934, EC 6.3.3.3). Catalysed by dethiobiotin synthetase: bioD.
L-Glutamate => gamma-L-Glutamyl-L-cysteine. ATP + L-Glutamate + L-Cysteine <=> ADP + Orthophosphate + gamma-L-Glutamyl-L-cysteine (R00894, EC 6.3.2.2). Catalysed by glutamate---cysteine ligase: gshA (NSCAC_0994).
Chorismate => 4-Amino-4-deoxychorismate. Chorismate + L-Glutamine <=> 4-Amino-4-deoxychorismate + L-Glutamate (R01716, EC 2.6.1.85). Catalysed by para-aminobenzoate synthetase component I: pabB (NSCAC_0077).
4-Amino-4-deoxychorismate => 4-Aminobenzoate. 4-Amino-4-deoxychorismate <=> 4-Aminobenzoate + Pyruvate (R05553, EC 4.1.3.38). Catalysed by 4-amino-4-deoxychorismate lyase: NSCAC_0912.
Heme => Heme O. Heme + H2O + trans,trans-Farnesyl diphosphate <=> Heme O + Diphosphate (R07411, EC 2.5.1.141). Catalysed by heme o synthase: ctaB (NSCAC_1713).
Heme O => Heme A. Heme O + H2O + 2 Acceptor <=> Heme A + 2 Reduced acceptor (R07412, EC 1.17.99.9). Catalysed by heme a synthase: ctaA (NSCAC_1714).
GTP => 7,8-Dihydroneopterin 3'-triphosphate. GTP + H2O <=> 7,8-Dihydroneopterin 3'-triphosphate + Formate (R00424, EC 3.5.4.16). Catalysed by GTP cyclohydrolase IA: folE (NSCAC_0970); GTP cyclohydrolase IB: folE (NSCAC_0414).
4-Methyl-5-(2-phosphooxyethyl)thiazole + 4-Amino-5-hydroxymethyl-2-methylpyrimidine diphosphate => Thiamin monophosphate. 4-Amino-5-hydroxymethyl-2-methylpyrimidine diphosphate + 4-Methyl-5-(2-phosphooxyethyl)thiazole <=> Diphosphate + Thiamin monophosphate (R03223, EC 2.5.1.3). Catalysed by thiamine-phosphate pyrophosphorylase: thiE.
NAD+ => NADP+. ATP + NAD+ <=> ADP + NADP+ (R00104, EC 2.7.1.23). Catalysed by NAD+ kinase: yfjB (NSCAC_1191).
Dihydrofolate <=> Folate. Dihydrofolate + NAD+ <=> Folate + NADH + H+ (R02235, EC 1.5.1.3). Catalysed by dihydrofolate reductase: dfrA.
Folate => Tetrahydrofolate. Tetrahydrofolate + 2 NAD+ <=> Folate + 2 NADH + 2 H+ (R00937, EC 1.5.1.3). Catalysed by dihydrofolate reductase: dfrA.
Tetrahydrofolate <=> THF-L-glutamate. ATP + Tetrahydrofolate + L-Glutamate <=> ADP + Orthophosphate + THF-L-glutamate (R00942, EC 6.3.2.17). Catalysed by dihydrofolate synthase / folylpolyglutamate synthase: folC.
Folate => Tetrahydrofolate. Tetrahydrofolate + 2 NADP+ <=> Folate + 2 NADPH + 2 H+ (R00940, EC 1.5.1.3). Catalysed by dihydrofolate reductase: dfrA.
Dihydrofolate <=> Folate. Dihydrofolate + NADP+ <=> Folate + NADPH + H+ (R02236, EC 1.5.1.3). Catalysed by dihydrofolate reductase: dfrA.
UDP-glucuronate <=> UDP-D-galacturonate (R01385, EC 5.1.3.6). Catalysed by UDP-glucuronate 4-epimerase: NSCAC_1493.
Enzyme N6-(dihydrolipoyl)lysine <=> Enzyme N6-(lipoyl)lysine. Enzyme N6-(dihydrolipoyl)lysine + NAD+ <=> Enzyme N6-(lipoyl)lysine + NADH + H+ (R07618, EC 1.8.1.4). Catalysed by dihydrolipoyl dehydrogenase: lpdA (NSCAC_0545).
L-Methionine => S-Adenosyl-L-methionine. Orthophosphate + Diphosphate + S-Adenosyl-L-methionine <=> ATP + L-Methionine + H2O (R00177, EC 2.5.1.6). Catalysed by S-adenosylmethionine synthetase: metK (NSCAC_1528).
5,6,7,8-Tetrahydromethanopterin => Tetrahydrosarcinapterin. ATP + 5,6,7,8-Tetrahydromethanopterin + L-Glutamate <=> ADP + Orthophosphate + Tetrahydrosarcinapterin (R09594, EC 6.3.2.33). Catalysed by tetrahydromethanopterin:alpha-L-glutamate ligase: mptN (NSCAC_0081).
L-Cysteine => [Enzyme]-S-sulfanylcysteine. [Enzyme]-cysteine + L-Cysteine <=> [Enzyme]-S-sulfanylcysteine + L-Alanine (R07460, EC 2.8.1.7). Catalysed by cysteine desulfurase: iscS (NSCAC_0753).
7,8-Dihydrobiopterin => Tetrahydrobiopterin. Tetrahydrobiopterin + NADP+ <=> 7,8-Dihydrobiopterin + NADPH + H+ (R11765, EC 1.5.1.3). Catalysed by dihydrofolate reductase: dfrA.
THF-polyglutamate <=> THF-polyglutamate. ATP + THF-polyglutamate(n) + L-Glutamate <=> ADP + Orthophosphate + THF-polyglutamate(n+1) (R04241, EC 6.3.2.17). Catalysed by dihydrofolate synthase / folylpolyglutamate synthase: folC.

Modules complete in this genome:
Riboflavin biosynthesis, plants and bacteria, GTP => riboflavin/FMN/FAD (M00125)
Adenine ribonucleotide biosynthesis, IMP => ADP,ATP (M00049)
Pyrimidine ribonucleotide biosynthesis, UMP => UDP/UTP,CDP/CTP (M00052)
NAD biosynthesis, aspartate => quinolinate => NAD (M00115)
Ubiquinone biosynthesis, prokaryotes, chorismate (+ polyprenyl-PP) => ubiquinol (M00117)
Coenzyme A biosynthesis, pantothenate => CoA (M00120)
Heme biosynthesis, plants and bacteria, glutamate => heme (M00121)
Biotin biosynthesis, pimeloyl-ACP/CoA => biotin (M00123)
Pimeloyl-ACP biosynthesis, BioC-BioH pathway, malonyl-ACP => pimeloyl-ACP (M00572)
Lipoic acid biosynthesis, plants and bacteria, octanoyl-ACP => dihydrolipoyl-E2/H (M00881)
